Cofactor and Prosthetic Group Biosynthesis in an organism or community that the file does not name
Subsystem of iJL208 with inactive CHTNDAe (jclachance/iJL208), a genome-scale metabolic model of an organism or community that the file does not name. It holds 16 reactions and 14 genes.

1. dihydrofolate synthase, EC 6.3.2.12, 6.3.2.17
   ATP + Dihydropteroate + L-Glutamate => ADP + 7,8-Dihydrofolate + H+ + Phosphate  (cytosol)
   Genes: Mfl060 Closed in the default model.

2. dihydrofolate reductase, EC 1.5.1.3
   7,8-Dihydrofolate + H+ + Nicotinamide adenine dinucleotide phosphate - reduced <=> Nicotinamide adenine dinucleotide phosphate + 5,6,7,8-Tetrahydrofolate  (cytosol)
   Genes: Mfl383

3. Lipoate-ATP adenylate transferase, EC 2.7.7.63, 6.3.1.20
   ATP + Lipoate => lipoyl-AMP + Diphosphate  (cytosol)
   Genes: lplA [Mfl038]

4. Lipoyl-adenylate protein ligase
   lipoyl-AMP => AMP + lipoate (protein bound)  (cytosol)
   Genes: lplA [Mfl038]

5. methionine adenosyltransferase, EC 2.5.1.6
   ATP + H2O + L-Methionine => S-Adenosyl-L-methionine + Phosphate + Diphosphate  (cytosol)
   Genes: Mfl240

6. NAD kinase, EC 2.7.1.23
   ATP + Nicotinamide adenine dinucleotide => ADP + H+ + Nicotinamide adenine dinucleotide phosphate  (cytosol)
   Genes: ppnK [Mfl193]

7. nicotinamidase, EC 3.5.1.19
   H2O + Nicotinamide => Nicotinate + Ammonium  (cytosol)
   Genes: Mfl340

8. Nicotinate phosphoribosyltransferase, EC 2.4.2.11
   H+ + Nicotinate + 5-Phospho-alpha-D-ribose 1-diphosphate => Nicotinate D-ribonucleotide + Diphosphate  (cytosol)
   Genes: pncB [Mfl588]

9. nicotinate-nucleotide adenylyltransferase, EC 2.7.7.1, 2.7.7.18
   ATP + H+ + Nicotinate D-ribonucleotide <=> Deamino-NAD+ + Diphosphate  (cytosol)
   Genes: nadD [Mfl373]

10. NAD synthase (nh3), EC 6.3.1.5, 6.3.5.1
   ATP + Deamino-NAD+ + Ammonium => AMP + H+ + Nicotinamide adenine dinucleotide + Diphosphate  (cytosol)
   Genes: outB [Mfl521]

11. guanosine-3',5'-bis(diphosphate) 3'-diphosphatase, EC 3.1.7.2
   H2O + Guanosine 3',5'-bis(diphosphate) => GDP + Diphosphate  (cytosol)
   Genes: Mfl278 Closed in the default model.

12. Pantetheine-phosphate adenylyltransferase, EC 2.7.7.3
   ATP + H+ + Pantetheine 4'-phosphate <=> Dephospho-CoA + Diphosphate  (cytosol)

13. dephospho-CoA kinase, EC 2.7.1.24
   ATP + Dephospho-CoA => ADP + Coenzyme A + H+  (cytosol)
   Genes: Mfl281

14. riboflavin kinase, EC 2.7.1.26
   ATP + Riboflavin => ADP + FMN + H+  (cytosol)
   Genes: Mfl283 and yaaC [Mfl334]

15. FMN adenylyltransferase, EC 2.7.7.2
   ATP + FMN + H+ => Flavin adenine dinucleotide oxidized + Diphosphate  (cytosol)
   Genes: Mfl283 and yaaC [Mfl334]

16. thiamine diphosphokinase, EC 2.7.6.2
   ATP + Thiamin => AMP + H+ + Thiamine diphosphate  (cytosol)
   Genes: Mfl224